iCHO3K_cho_prod_generic_unblocked (LewisLabUCSD/iCHO3K): Tetrahydrobiopterin
Organism: an organism or community that the file does not name
8 reactions and 6 genes.
The model file names no subsystems; reactions are grouped by the subsystem or pathway that their identifiers have in BiGG, VMH, KEGG or MetaCyc, so a group may be only a fragment of its pathway.

1. GTP cyclohydrolase I, nuclear (GTPCIn), EC 3.5.4.16
   gtp c10h12n5o14p3 + h2o -> 7,8-dihydroneopterin 3'-triphosphate(4-) + formate + H+  (nucleus)
   Genes: 100750667

2. 6-pyruvoyltetrahydropterin synthase, nuclear (PTHPSn), EC 4.2.3.12
   7,8-dihydroneopterin 3'-triphosphate(4-) -> 6-pyruvoyl-5,6,7,8-tetrahydropterin + triphosphate(4-)  (nucleus)
   Genes: 100750756

3. sepiapterin reductase, nuclear (SPRn), EC 1.1.1.153
   6-pyruvoyl-5,6,7,8-tetrahydropterin + 2 H+ + 2 nadph(-4) -> 2 nadp(-3) + tetrahydrobiopterin  (nucleus)
   Genes: 100767396

4. 6-pyruvoyltetrahydropterin synthase (PTHPS), EC 4.2.3.12
   2-amino-4-hydroxy-6-(erythro-1,2,3-trihydroxypropyl)dihydropteridine triphosphate -> 6-pyruvoyl-5,6,7,8-tetrahydropterin + inorganic triphosphate  (cytosol)
   Genes: 100750756

5. sepiapterin reductase (SPR), EC 1.1.1.153
   6-pyruvoyl-5,6,7,8-tetrahydropterin + 2 H+ + 2 NADPH -> 2 NADP+ + tetrahydrobiopterin  (cytosol)
   Genes: 100767396

6. Tetrahydrobiopterin-4a-carbinolamine dehydratase (THBPT4ACAMDASE)
   tetrahydrobiopterin-4a-carbinolamine -> 6,7-dihydrobiopterin + h2o  (cytosol)
   Genes: 100767749 or 100762703

7. 6,7-dihydropteridine reductase (DHPR), EC 1.5.1.34
   6,7-dihydrobiopterin + H+ + NADH -> NAD+ + tetrahydrobiopterin  (cytosol)
   Genes: 100769495

8. 6,7-dihydropteridine reduction (DHPR2)
   5-methyltetrahydrofolate + 6,7-dihydrobiopterin -> H+ + 5,10-methylenetetrahydrofolate + tetrahydrobiopterin  (cytosol)